Reactions with no subsystem in Homo sapiens (part 11 of 103)
Subsystem of ecHuman-isozyme (HanhanXioyoge/ECOMAP), a genome-scale metabolic model of Homo sapiens. It holds 23914 reactions and 2328 genes.

2230. MAR00540_EXP_4, EC 2.3.1.15
   (6Z,9Z,12Z,15Z,18Z)-tetracosapentaenoyl-CoA + sn-glycerol-3-phosphate → 1-acylglycerol-3P-6,9,12,15,18-tetraco + CoA  (cytosol)
   Genes: GPAT2

2231. MAR02927_EXP_1, EC 2.3.1.21
   (6Z,9Z,12Z,15Z,18Z)-tetracosapentaenoyl-CoA + L-carnitine → (6Z,9Z,12Z,15Z,18Z)-tetracosapentaenoylcarnitine + CoA  (cytosol)
   Genes: CPT1A

2232. (reversible), EC 2.3.1.21
   (6Z,9Z,12Z,15Z,18Z)-tetracosapentaenoylcarnitine + CoA → (6Z,9Z,12Z,15Z,18Z)-tetracosapentaenoyl-CoA + L-carnitine  (cytosol)
   Genes: CPT1A

2233. MAR02927_EXP_2, EC 2.3.1.21
   (6Z,9Z,12Z,15Z,18Z)-tetracosapentaenoyl-CoA + L-carnitine → (6Z,9Z,12Z,15Z,18Z)-tetracosapentaenoylcarnitine + CoA  (cytosol)
   Genes: CPT1C

2234. (reversible), EC 2.3.1.21
   (6Z,9Z,12Z,15Z,18Z)-tetracosapentaenoylcarnitine + CoA → (6Z,9Z,12Z,15Z,18Z)-tetracosapentaenoyl-CoA + L-carnitine  (cytosol)
   Genes: CPT1C

2235. MAR02927_EXP_3, EC 2.3.1.21
   (6Z,9Z,12Z,15Z,18Z)-tetracosapentaenoyl-CoA + L-carnitine → (6Z,9Z,12Z,15Z,18Z)-tetracosapentaenoylcarnitine + CoA  (cytosol)
   Genes: CPT1B

2236. (reversible), EC 2.3.1.21
   (6Z,9Z,12Z,15Z,18Z)-tetracosapentaenoylcarnitine + CoA → (6Z,9Z,12Z,15Z,18Z)-tetracosapentaenoyl-CoA + L-carnitine  (cytosol)
   Genes: CPT1B

2237. MAR02714_EXP_2, EC 2.3.1.21
   (6Z,9Z,12Z,15Z)-octadecatetraenoyl-CoA + L-carnitine → (6Z,9Z,12Z,15Z)-octadecatetraenoylcarnitine + CoA  (cytosol)
   Genes: CPT1C

2238. (reversible), EC 2.3.1.21
   (6Z,9Z,12Z,15Z)-octadecatetraenoylcarnitine + CoA → (6Z,9Z,12Z,15Z)-octadecatetraenoyl-CoA + L-carnitine  (cytosol)
   Genes: CPT1C

2239. Fatty-Acyl Coenzyme A Elongation (N-C20:4CoA), EC 2.3.1.86
   (6Z,9Z,12Z,15Z)-octadecatetraenoyl-CoA + 5 H+ + malonyl-CoA + 4 NADPH + O2 → (8Z,11Z,14Z,17Z)-eicosatetraenoyl-CoA + CO2 + CoA + 3 H2O + 4 NADP+  (cytosol)
   Genes: ELOVL4

2240. (8Z,11Z,14Z,17Z)-eicosatetraenoyl-CoA hydrolase, EC 3.1.2.2
   (8Z,11Z,14Z,17Z)-eicosatetraenoyl-CoA + H2O → CoA + H+ + omega-3-arachidonic acid  (cytosol)
   Genes: ACOT1

2241. MAR00357_EXP_1, EC 6.2.1.3
   ATP + CoA + omega-3-arachidonic acid → (8Z,11Z,14Z,17Z)-eicosatetraenoyl-CoA + AMP + PPi  (cytosol)
   Genes: ACSL4

2242. (8Z,11Z,14Z,17Z)-eicosatetraenoyl-CoA hydrolase, EC 3.1.2.2
   (8Z,11Z,14Z,17Z)-eicosatetraenoyl-CoA + H2O → CoA + H+ + omega-3-arachidonic acid  (cytosol)
   Genes: BAAT

2243. MAR00357_EXP_2, EC 6.2.1.3
   ATP + CoA + omega-3-arachidonic acid → (8Z,11Z,14Z,17Z)-eicosatetraenoyl-CoA + AMP + PPi  (cytosol)
   Genes: ACSBG1

2244. (8Z,11Z,14Z,17Z)-eicosatetraenoyl-CoA hydrolase, EC 3.1.2.2
   (8Z,11Z,14Z,17Z)-eicosatetraenoyl-CoA + H2O → CoA + H+ + omega-3-arachidonic acid  (cytosol)
   Genes: ACOT6

2245. MAR00357_EXP_3, EC 6.2.1.3
   ATP + CoA + omega-3-arachidonic acid → (8Z,11Z,14Z,17Z)-eicosatetraenoyl-CoA + AMP + PPi  (cytosol)
   Genes: ACSL3

2246. MAR02484_EXP_1, EC 1.14.19.-
   (8Z,11Z,14Z,17Z)-eicosatetraenoyl-CoA + H+ + NADPH + O2 → (5Z,8Z,11Z,14Z,17Z)-eicosapentaenoyl-CoA + 2 H2O + NADP+  (cytosol)
   Genes: FADS2

2247. Fatty-Acyl Coenzyme A Elongation (N-C20:5CoA), EC 2.3.1.86
   (5Z,8Z,11Z,14Z,17Z)-eicosapentaenoyl-CoA + 5 H+ + malonyl-CoA + 4 NADPH + O2 → (7Z,10Z,13Z,16Z,19Z)-docosapentaenoyl-CoA + CO2 + CoA + 3 H2O + 4 NADP+  (cytosol)
   Genes: ELOVL4

2248. MAR02497_EXP_1, EC 2.3.1.199
   (7Z,10Z,13Z,16Z,19Z)-docosapentaenoyl-CoA + H+ + malonyl-CoA → 3-oxo-all-cis-6,9,12,15,18-tetracosapentaenoyl-CoA + CO2 + CoA  (cytosol)
   Genes: ELOVL5

2249. MAR02499, EC 1.1.1.330
   3-oxo-all-cis-6,9,12,15,18-tetracosapentaenoyl-CoA + H+ + NADPH → 3(S)-hydroxy-tetracosa-9,12,15,18,21-all-cis-pentaenoyl-CoA + NADP+  (cytosol)
   Genes: HSD17B12

2250. MAR02501_EXP_1, EC 4.2.1.134
   3(S)-hydroxy-tetracosa-9,12,15,18,21-all-cis-pentaenoyl-CoA → 2-trans-9,12,15,18,21-all-cis-tetracosahexaenoyl-CoA + H2O  (cytosol)
   Genes: HACD3

2251. MAR02503_EXP_1, EC 1.3.1.93
   2-trans-9,12,15,18,21-all-cis-tetracosahexaenoyl-CoA + H+ + NADPH → (9Z,12Z,15Z,18Z,21Z)-tetracosapentaenoyl-CoA + NADP+  (cytosol)
   Genes: TECR

2252. (9Z,12Z,15Z,18Z,21Z)-tetracosapentaenoyl-CoA hydrolase, EC 3.1.2.2
   (9Z,12Z,15Z,18Z,21Z)-tetracosapentaenoyl-CoA + H2O → (9Z,12Z,15Z,18Z,21Z)-TPA + CoA + H+  (cytosol)
   Genes: BAAT

2253. MAR00369_EXP_1, EC 6.2.1.3
   (9Z,12Z,15Z,18Z,21Z)-TPA + ATP + CoA → (9Z,12Z,15Z,18Z,21Z)-tetracosapentaenoyl-CoA + AMP + PPi  (cytosol)
   Genes: ACSL4

2254. (9Z,12Z,15Z,18Z,21Z)-tetracosapentaenoyl-CoA hydrolase, EC 3.1.2.2
   (9Z,12Z,15Z,18Z,21Z)-tetracosapentaenoyl-CoA + H2O → (9Z,12Z,15Z,18Z,21Z)-TPA + CoA + H+  (cytosol)
   Genes: ACOT6

2255. MAR00369_EXP_2, EC 6.2.1.3
   (9Z,12Z,15Z,18Z,21Z)-TPA + ATP + CoA → (9Z,12Z,15Z,18Z,21Z)-tetracosapentaenoyl-CoA + AMP + PPi  (cytosol)
   Genes: ACSBG1

2256. MAR02505_EXP_1, EC 1.14.19.3
   (9Z,12Z,15Z,18Z,21Z)-tetracosapentaenoyl-CoA + H+ + NADH + O2 → (6Z,9Z,12Z,15Z,18Z,21Z)-tetracosahexaenoyl-CoA + 2 H2O + NAD+  (cytosol)
   Genes: FADS2

2257. (6Z,9Z,12Z,15Z,18Z,21Z)-tetracosahexaenoyl-CoA hydrolase, EC 3.1.2.2
   (6Z,9Z,12Z,15Z,18Z,21Z)-tetracosahexaenoyl-CoA + H2O → (6Z,9Z,12Z,15Z,18Z,21Z)-THA + CoA + H+  (cytosol)
   Genes: BAAT

2258. MAR00373_EXP_1, EC 6.2.1.3
   (6Z,9Z,12Z,15Z,18Z,21Z)-THA + ATP + CoA → (6Z,9Z,12Z,15Z,18Z,21Z)-tetracosahexaenoyl-CoA + AMP + PPi  (cytosol)
   Genes: ACSL4

2259. (6Z,9Z,12Z,15Z,18Z,21Z)-tetracosahexaenoyl-CoA hydrolase, EC 3.1.2.2
   (6Z,9Z,12Z,15Z,18Z,21Z)-tetracosahexaenoyl-CoA + H2O → (6Z,9Z,12Z,15Z,18Z,21Z)-THA + CoA + H+  (cytosol)
   Genes: ACOT6

2260. MAR00373_EXP_2, EC 6.2.1.3
   (6Z,9Z,12Z,15Z,18Z,21Z)-THA + ATP + CoA → (6Z,9Z,12Z,15Z,18Z,21Z)-tetracosahexaenoyl-CoA + AMP + PPi  (cytosol)
   Genes: ACSBG1

2261. MAR02930_EXP_1, EC 2.3.1.21
   (6Z,9Z,12Z,15Z,18Z,21Z)-tetracosahexaenoyl-CoA + L-carnitine → (6Z,9Z,12Z,15Z,18Z,21Z)-tetracosahexaenoylcarnitine + CoA  (cytosol)
   Genes: CPT1A

2262. (reversible), EC 2.3.1.21
   (6Z,9Z,12Z,15Z,18Z,21Z)-tetracosahexaenoylcarnitine + CoA → (6Z,9Z,12Z,15Z,18Z,21Z)-tetracosahexaenoyl-CoA + L-carnitine  (cytosol)
   Genes: CPT1A

2263. MAR02930_EXP_2, EC 2.3.1.21
   (6Z,9Z,12Z,15Z,18Z,21Z)-tetracosahexaenoyl-CoA + L-carnitine → (6Z,9Z,12Z,15Z,18Z,21Z)-tetracosahexaenoylcarnitine + CoA  (cytosol)
   Genes: CPT1C

2264. (reversible), EC 2.3.1.21
   (6Z,9Z,12Z,15Z,18Z,21Z)-tetracosahexaenoylcarnitine + CoA → (6Z,9Z,12Z,15Z,18Z,21Z)-tetracosahexaenoyl-CoA + L-carnitine  (cytosol)
   Genes: CPT1C

2265. MAR02930_EXP_3, EC 2.3.1.21
   (6Z,9Z,12Z,15Z,18Z,21Z)-tetracosahexaenoyl-CoA + L-carnitine → (6Z,9Z,12Z,15Z,18Z,21Z)-tetracosahexaenoylcarnitine + CoA  (cytosol)
   Genes: CPT1B

2266. (reversible), EC 2.3.1.21
   (6Z,9Z,12Z,15Z,18Z,21Z)-tetracosahexaenoylcarnitine + CoA → (6Z,9Z,12Z,15Z,18Z,21Z)-tetracosahexaenoyl-CoA + L-carnitine  (cytosol)
   Genes: CPT1B

2267. MAR02714_EXP_3, EC 2.3.1.21
   (6Z,9Z,12Z,15Z)-octadecatetraenoyl-CoA + L-carnitine → (6Z,9Z,12Z,15Z)-octadecatetraenoylcarnitine + CoA  (cytosol)
   Genes: CPT1B

2268. (reversible), EC 2.3.1.21
   (6Z,9Z,12Z,15Z)-octadecatetraenoylcarnitine + CoA → (6Z,9Z,12Z,15Z)-octadecatetraenoyl-CoA + L-carnitine  (cytosol)
   Genes: CPT1B

2269. Fatty-Acyl Coenzyme A Elongation (N-C20:4CoA), EC 2.3.1.86
   (6Z,9Z,12Z,15Z)-octadecatetraenoyl-CoA + 5 H+ + malonyl-CoA + 4 NADPH + O2 → (8Z,11Z,14Z,17Z)-eicosatetraenoyl-CoA + CO2 + CoA + 3 H2O + 4 NADP+  (cytosol)
   Genes: ELOVL6

2270. MAR02484_EXP_2, EC 1.14.19.-
   (8Z,11Z,14Z,17Z)-eicosatetraenoyl-CoA + H+ + NADPH + O2 → (5Z,8Z,11Z,14Z,17Z)-eicosapentaenoyl-CoA + 2 H2O + NADP+  (cytosol)
   Genes: FADS1

2271. Fatty-Acyl Coenzyme A Elongation (N-C20:5CoA), EC 2.3.1.86
   (5Z,8Z,11Z,14Z,17Z)-eicosapentaenoyl-CoA + 5 H+ + malonyl-CoA + 4 NADPH + O2 → (7Z,10Z,13Z,16Z,19Z)-docosapentaenoyl-CoA + CO2 + CoA + 3 H2O + 4 NADP+  (cytosol)
   Genes: ELOVL6

2272. MAR02497_EXP_2, EC 2.3.1.199
   (7Z,10Z,13Z,16Z,19Z)-docosapentaenoyl-CoA + H+ + malonyl-CoA → 3-oxo-all-cis-6,9,12,15,18-tetracosapentaenoyl-CoA + CO2 + CoA  (cytosol)
   Genes: ELOVL1

2273. MAR02497_EXP_3, EC 2.3.1.199
   (7Z,10Z,13Z,16Z,19Z)-docosapentaenoyl-CoA + H+ + malonyl-CoA → 3-oxo-all-cis-6,9,12,15,18-tetracosapentaenoyl-CoA + CO2 + CoA  (cytosol)
   Genes: ELOVL4

2274. MAR02497_EXP_4, EC 2.3.1.199
   (7Z,10Z,13Z,16Z,19Z)-docosapentaenoyl-CoA + H+ + malonyl-CoA → 3-oxo-all-cis-6,9,12,15,18-tetracosapentaenoyl-CoA + CO2 + CoA  (cytosol)
   Genes: ELOVL3

2275. MAR02497_EXP_5, EC 2.3.1.199
   (7Z,10Z,13Z,16Z,19Z)-docosapentaenoyl-CoA + H+ + malonyl-CoA → 3-oxo-all-cis-6,9,12,15,18-tetracosapentaenoyl-CoA + CO2 + CoA  (cytosol)
   Genes: ELOVL7

2276. MAR02497_EXP_6, EC 2.3.1.199
   (7Z,10Z,13Z,16Z,19Z)-docosapentaenoyl-CoA + H+ + malonyl-CoA → 3-oxo-all-cis-6,9,12,15,18-tetracosapentaenoyl-CoA + CO2 + CoA  (cytosol)
   Genes: ELOVL6

2277. MAR02497_EXP_7, EC 2.3.1.199
   (7Z,10Z,13Z,16Z,19Z)-docosapentaenoyl-CoA + H+ + malonyl-CoA → 3-oxo-all-cis-6,9,12,15,18-tetracosapentaenoyl-CoA + CO2 + CoA  (cytosol)
   Genes: ELOVL2

2278. MAR02726_EXP_1, EC 2.3.1.21
   (7Z,10Z,13Z,16Z,19Z)-docosapentaenoyl-CoA + L-carnitine → (7Z,10Z,13Z,16Z,19Z)-docosapentaenoylcarnitine + CoA  (cytosol)
   Genes: CPT1A

2279. (reversible), EC 2.3.1.21
   (7Z,10Z,13Z,16Z,19Z)-docosapentaenoylcarnitine + CoA → (7Z,10Z,13Z,16Z,19Z)-docosapentaenoyl-CoA + L-carnitine  (cytosol)
   Genes: CPT1A

2280. MAR02726_EXP_2, EC 2.3.1.21
   (7Z,10Z,13Z,16Z,19Z)-docosapentaenoyl-CoA + L-carnitine → (7Z,10Z,13Z,16Z,19Z)-docosapentaenoylcarnitine + CoA  (cytosol)
   Genes: CPT1C

2281. (reversible), EC 2.3.1.21
   (7Z,10Z,13Z,16Z,19Z)-docosapentaenoylcarnitine + CoA → (7Z,10Z,13Z,16Z,19Z)-docosapentaenoyl-CoA + L-carnitine  (cytosol)
   Genes: CPT1C

2282. MAR02726_EXP_3, EC 2.3.1.21
   (7Z,10Z,13Z,16Z,19Z)-docosapentaenoyl-CoA + L-carnitine → (7Z,10Z,13Z,16Z,19Z)-docosapentaenoylcarnitine + CoA  (cytosol)
   Genes: CPT1B

2283. (reversible), EC 2.3.1.21
   (7Z,10Z,13Z,16Z,19Z)-docosapentaenoylcarnitine + CoA → (7Z,10Z,13Z,16Z,19Z)-docosapentaenoyl-CoA + L-carnitine  (cytosol)
   Genes: CPT1B

2284. MAR02717_EXP_1, EC 2.3.1.21
   (8Z,11Z,14Z,17Z)-eicosatetraenoyl-CoA + L-carnitine → (8Z,11Z,14Z,17Z)-eicosatetraenoylcarnitine + CoA  (cytosol)
   Genes: CPT1A

2285. (reversible), EC 2.3.1.21
   (8Z,11Z,14Z,17Z)-eicosatetraenoylcarnitine + CoA → (8Z,11Z,14Z,17Z)-eicosatetraenoyl-CoA + L-carnitine  (cytosol)
   Genes: CPT1A

2286. MAR02484_EXP_3, EC 1.14.19.-
   (8Z,11Z,14Z,17Z)-eicosatetraenoyl-CoA + H+ + NADPH + O2 → (5Z,8Z,11Z,14Z,17Z)-eicosapentaenoyl-CoA + 2 H2O + NADP+  (cytosol)
   Genes: FADS3

2287. Fatty-Acyl Coenzyme A Elongation (N-C20:5CoA), EC 2.3.1.86
   (5Z,8Z,11Z,14Z,17Z)-eicosapentaenoyl-CoA + 5 H+ + malonyl-CoA + 4 NADPH + O2 → (7Z,10Z,13Z,16Z,19Z)-docosapentaenoyl-CoA + CO2 + CoA + 3 H2O + 4 NADP+  (cytosol)
   Genes: ELOVL2

2288. MAR02486_EXP_1, EC 2.3.1.199
   (5Z,8Z,11Z,14Z,17Z)-eicosapentaenoyl-CoA + H+ + malonyl-CoA → 3-oxo-docosa-7,10,13,16,19-all-cis-pentaenoyl-CoA + CO2 + CoA  (cytosol)
   Genes: ELOVL5

2289. MAR02489, EC 1.1.1.330
   3-oxo-docosa-7,10,13,16,19-all-cis-pentaenoyl-CoA + H+ + NADPH → 3(S)-hydroxy-docosa-7,10,13,16,19-all-cis-pentaenoyl-CoA + NADP+  (cytosol)
   Genes: HSD17B12

2290. MAR02491_EXP_1, EC 4.2.1.134
   3(S)-hydroxy-docosa-7,10,13,16,19-all-cis-pentaenoyl-CoA → 2-trans-7,10,13,16,19-all-cis-docosahexaenoyl-CoA + H2O  (cytosol)
   Genes: HACD3

2291. MAR02493_EXP_1, EC 1.3.1.93
   2-trans-7,10,13,16,19-all-cis-docosahexaenoyl-CoA + H+ + NADPH → (7Z,10Z,13Z,16Z,19Z)-docosapentaenoyl-CoA + NADP+  (cytosol)
   Genes: TECR

2292. MAR02493_EXP_2, EC 1.3.1.93
   2-trans-7,10,13,16,19-all-cis-docosahexaenoyl-CoA + H+ + NADPH → (7Z,10Z,13Z,16Z,19Z)-docosapentaenoyl-CoA + NADP+  (cytosol)
   Genes: TECRL

2293. MAR02491_EXP_2, EC 4.2.1.134
   3(S)-hydroxy-docosa-7,10,13,16,19-all-cis-pentaenoyl-CoA → 2-trans-7,10,13,16,19-all-cis-docosahexaenoyl-CoA + H2O  (cytosol)
   Genes: HIGD2A

2294. MAR02491_EXP_3, EC 4.2.1.134
   3(S)-hydroxy-docosa-7,10,13,16,19-all-cis-pentaenoyl-CoA → 2-trans-7,10,13,16,19-all-cis-docosahexaenoyl-CoA + H2O  (cytosol)
   Genes: HACD1

2295. MAR02491_EXP_4, EC 4.2.1.134
   3(S)-hydroxy-docosa-7,10,13,16,19-all-cis-pentaenoyl-CoA → 2-trans-7,10,13,16,19-all-cis-docosahexaenoyl-CoA + H2O  (cytosol)
   Genes: HACD4

2296. MAR02491_EXP_5, EC 4.2.1.134
   3(S)-hydroxy-docosa-7,10,13,16,19-all-cis-pentaenoyl-CoA → 2-trans-7,10,13,16,19-all-cis-docosahexaenoyl-CoA + H2O  (cytosol)
   Genes: HACD2

2297. MAR02486_EXP_2, EC 2.3.1.199
   (5Z,8Z,11Z,14Z,17Z)-eicosapentaenoyl-CoA + H+ + malonyl-CoA → 3-oxo-docosa-7,10,13,16,19-all-cis-pentaenoyl-CoA + CO2 + CoA  (cytosol)
   Genes: ELOVL1

2298. MAR02486_EXP_3, EC 2.3.1.199
   (5Z,8Z,11Z,14Z,17Z)-eicosapentaenoyl-CoA + H+ + malonyl-CoA → 3-oxo-docosa-7,10,13,16,19-all-cis-pentaenoyl-CoA + CO2 + CoA  (cytosol)
   Genes: ELOVL4

2299. MAR02486_EXP_4, EC 2.3.1.199
   (5Z,8Z,11Z,14Z,17Z)-eicosapentaenoyl-CoA + H+ + malonyl-CoA → 3-oxo-docosa-7,10,13,16,19-all-cis-pentaenoyl-CoA + CO2 + CoA  (cytosol)
   Genes: ELOVL3

2300. MAR02486_EXP_5, EC 2.3.1.199
   (5Z,8Z,11Z,14Z,17Z)-eicosapentaenoyl-CoA + H+ + malonyl-CoA → 3-oxo-docosa-7,10,13,16,19-all-cis-pentaenoyl-CoA + CO2 + CoA  (cytosol)
   Genes: ELOVL7

2301. MAR02486_EXP_6, EC 2.3.1.199
   (5Z,8Z,11Z,14Z,17Z)-eicosapentaenoyl-CoA + H+ + malonyl-CoA → 3-oxo-docosa-7,10,13,16,19-all-cis-pentaenoyl-CoA + CO2 + CoA  (cytosol)
   Genes: ELOVL6

2302. MAR02486_EXP_7, EC 2.3.1.199
   (5Z,8Z,11Z,14Z,17Z)-eicosapentaenoyl-CoA + H+ + malonyl-CoA → 3-oxo-docosa-7,10,13,16,19-all-cis-pentaenoyl-CoA + CO2 + CoA  (cytosol)
   Genes: ELOVL2

2303. MAR02720_EXP_1, EC 2.3.1.21
   (5Z,8Z,11Z,14Z,17Z)-eicosapentaenoyl-CoA + L-carnitine → (5Z,8Z,11Z,14Z,17Z)-eicosapentaenoylcarnitine + CoA  (cytosol)
   Genes: CPT1A

2304. (reversible), EC 2.3.1.21
   (5Z,8Z,11Z,14Z,17Z)-eicosapentaenoylcarnitine + CoA → (5Z,8Z,11Z,14Z,17Z)-eicosapentaenoyl-CoA + L-carnitine  (cytosol)
   Genes: CPT1A

2305. MAR02720_EXP_2, EC 2.3.1.21
   (5Z,8Z,11Z,14Z,17Z)-eicosapentaenoyl-CoA + L-carnitine → (5Z,8Z,11Z,14Z,17Z)-eicosapentaenoylcarnitine + CoA  (cytosol)
   Genes: CPT1C

2306. (reversible), EC 2.3.1.21
   (5Z,8Z,11Z,14Z,17Z)-eicosapentaenoylcarnitine + CoA → (5Z,8Z,11Z,14Z,17Z)-eicosapentaenoyl-CoA + L-carnitine  (cytosol)
   Genes: CPT1C

2307. MAR02720_EXP_3, EC 2.3.1.21
   (5Z,8Z,11Z,14Z,17Z)-eicosapentaenoyl-CoA + L-carnitine → (5Z,8Z,11Z,14Z,17Z)-eicosapentaenoylcarnitine + CoA  (cytosol)
   Genes: CPT1B

2308. (reversible), EC 2.3.1.21
   (5Z,8Z,11Z,14Z,17Z)-eicosapentaenoylcarnitine + CoA → (5Z,8Z,11Z,14Z,17Z)-eicosapentaenoyl-CoA + L-carnitine  (cytosol)
   Genes: CPT1B

2309. MAR02717_EXP_2, EC 2.3.1.21
   (8Z,11Z,14Z,17Z)-eicosatetraenoyl-CoA + L-carnitine → (8Z,11Z,14Z,17Z)-eicosatetraenoylcarnitine + CoA  (cytosol)
   Genes: CPT1C

2310. (reversible), EC 2.3.1.21
   (8Z,11Z,14Z,17Z)-eicosatetraenoylcarnitine + CoA → (8Z,11Z,14Z,17Z)-eicosatetraenoyl-CoA + L-carnitine  (cytosol)
   Genes: CPT1C

2311. MAR02515_EXP_1, EC 2.3.1.199
   (8Z,11Z,14Z,17Z)-eicosatetraenoyl-CoA + H+ + malonyl-CoA → 3-oxo-docosa-10,13,16,19-all-cis-tetraenoyl-CoA + CO2 + CoA  (cytosol)
   Genes: ELOVL5

2312. MAR02516, EC 1.1.1.330
   3-oxo-docosa-10,13,16,19-all-cis-tetraenoyl-CoA + H+ + NADPH → 3(S)-hydroxy-docosa-10,13,16,19-all-cis-tetraenoyl-CoA + NADP+  (cytosol)
   Genes: HSD17B12

2313. MAR02518_EXP_1, EC 4.2.1.134
   3(S)-hydroxy-docosa-10,13,16,19-all-cis-tetraenoyl-CoA → H2O + trans,cis,cis,cis,cis-2,10,13,16,19-docosapentaenoyl-CoA  (cytosol)
   Genes: HACD3

2314. MAR02520_EXP_1, EC 1.3.1.93
   H+ + NADPH + trans,cis,cis,cis,cis-2,10,13,16,19-docosapentaenoyl-CoA → 10,13,16,19-docosatetraenoyl-CoA + NADP+  (cytosol)
   Genes: TECR

2315. 10,13,16,19-docosatetraenoyl-CoA hydrolase, EC 3.1.2.2
   10,13,16,19-docosatetraenoyl-CoA + H2O → 10,13,16,19-docosatetraenoic acid + CoA + H+  (cytosol)
   Genes: BAAT

2316. MAR00389_EXP_1, EC 6.2.1.3
   10,13,16,19-docosatetraenoic acid + ATP + CoA → 10,13,16,19-docosatetraenoyl-CoA + AMP + PPi  (cytosol)
   Genes: ACSL4

2317. 10,13,16,19-docosatetraenoyl-CoA hydrolase, EC 3.1.2.2
   10,13,16,19-docosatetraenoyl-CoA + H2O → 10,13,16,19-docosatetraenoic acid + CoA + H+  (cytosol)
   Genes: ACOT6

2318. MAR00389_EXP_2, EC 6.2.1.3
   10,13,16,19-docosatetraenoic acid + ATP + CoA → 10,13,16,19-docosatetraenoyl-CoA + AMP + PPi  (cytosol)
   Genes: ACSBG1

2319. MAR00532_EXP_1, EC 2.3.1.15
   10,13,16,19-docosatetraenoyl-CoA + sn-glycerol-3-phosphate → 1-acylglycerol-3P-10,13,16,19-doco + CoA  (cytosol)
   Genes: GPAM

2320. MAR00532_EXP_2, EC 2.3.1.15
   10,13,16,19-docosatetraenoyl-CoA + sn-glycerol-3-phosphate → 1-acylglycerol-3P-10,13,16,19-doco + CoA  (cytosol)
   Genes: GPAT3

2321. MAR00532_EXP_3, EC 2.3.1.15
   10,13,16,19-docosatetraenoyl-CoA + sn-glycerol-3-phosphate → 1-acylglycerol-3P-10,13,16,19-doco + CoA  (cytosol)
   Genes: GPAT4

2322. MAR00532_EXP_4, EC 2.3.1.15
   10,13,16,19-docosatetraenoyl-CoA + sn-glycerol-3-phosphate → 1-acylglycerol-3P-10,13,16,19-doco + CoA  (cytosol)
   Genes: GPAT2

2323. MAR02522_EXP_1, EC 2.3.1.199
   10,13,16,19-docosatetraenoyl-CoA + H+ + malonyl-CoA → 3-oxo-tetracosa-12,15,18,21-all-cis-tetraenoyl-CoA + CO2 + CoA  (cytosol)
   Genes: ELOVL5

2324. MAR02524, EC 1.1.1.330
   3-oxo-tetracosa-12,15,18,21-all-cis-tetraenoyl-CoA + H+ + NADPH → 3(S)-hydroxy-tetracosa-12,15,18,21-all-cis-tetraenoyl-CoA + NADP+  (cytosol)
   Genes: HSD17B12

2325. MAR02399_EXP_2, EC 4.2.1.134
   3(S)-hydroxy-tetracosa-12,15,18,21-all-cis-tetraenoyl-CoA → 2-trans-9,12,15,18-all-cis-tetracosapentaenoyl-CoA + H2O  (cytosol)
   Genes: HIGD2A

2326. MAR02401_EXP_2, EC 1.3.1.93
   2-trans-9,12,15,18-all-cis-tetracosapentaenoyl-CoA + H+ + NADPH → (9Z,12Z,15Z,18Z)-tetracosatetraenoyl-CoA + NADP+  (cytosol)
   Genes: TECRL

2327. MAR02924_EXP_1, EC 2.3.1.21
   (9Z,12Z,15Z,18Z)-tetracosatetraenoyl-CoA + L-carnitine → (9Z,12Z,15Z,18Z)-tetracosatetraenoylcarnitine + CoA  (cytosol)
   Genes: CPT1A

2328. (reversible), EC 2.3.1.21
   (9Z,12Z,15Z,18Z)-tetracosatetraenoylcarnitine + CoA → (9Z,12Z,15Z,18Z)-tetracosatetraenoyl-CoA + L-carnitine  (cytosol)
   Genes: CPT1A

2329. MAR02924_EXP_2, EC 2.3.1.21
   (9Z,12Z,15Z,18Z)-tetracosatetraenoyl-CoA + L-carnitine → (9Z,12Z,15Z,18Z)-tetracosatetraenoylcarnitine + CoA  (cytosol)
   Genes: CPT1C

2330. (reversible), EC 2.3.1.21
   (9Z,12Z,15Z,18Z)-tetracosatetraenoylcarnitine + CoA → (9Z,12Z,15Z,18Z)-tetracosatetraenoyl-CoA + L-carnitine  (cytosol)
   Genes: CPT1C

2331. MAR02924_EXP_3, EC 2.3.1.21
   (9Z,12Z,15Z,18Z)-tetracosatetraenoyl-CoA + L-carnitine → (9Z,12Z,15Z,18Z)-tetracosatetraenoylcarnitine + CoA  (cytosol)
   Genes: CPT1B

2332. (reversible), EC 2.3.1.21
   (9Z,12Z,15Z,18Z)-tetracosatetraenoylcarnitine + CoA → (9Z,12Z,15Z,18Z)-tetracosatetraenoyl-CoA + L-carnitine  (cytosol)
   Genes: CPT1B

2333. MAR02717_EXP_3, EC 2.3.1.21
   (8Z,11Z,14Z,17Z)-eicosatetraenoyl-CoA + L-carnitine → (8Z,11Z,14Z,17Z)-eicosatetraenoylcarnitine + CoA  (cytosol)
   Genes: CPT1B

2334. (reversible), EC 2.3.1.21
   (8Z,11Z,14Z,17Z)-eicosatetraenoylcarnitine + CoA → (8Z,11Z,14Z,17Z)-eicosatetraenoyl-CoA + L-carnitine  (cytosol)
   Genes: CPT1B

2335. MAR02515_EXP_2, EC 2.3.1.199
   (8Z,11Z,14Z,17Z)-eicosatetraenoyl-CoA + H+ + malonyl-CoA → 3-oxo-docosa-10,13,16,19-all-cis-tetraenoyl-CoA + CO2 + CoA  (cytosol)
   Genes: ELOVL1

2336. MAR02515_EXP_3, EC 2.3.1.199
   (8Z,11Z,14Z,17Z)-eicosatetraenoyl-CoA + H+ + malonyl-CoA → 3-oxo-docosa-10,13,16,19-all-cis-tetraenoyl-CoA + CO2 + CoA  (cytosol)
   Genes: ELOVL4

2337. MAR02515_EXP_4, EC 2.3.1.199
   (8Z,11Z,14Z,17Z)-eicosatetraenoyl-CoA + H+ + malonyl-CoA → 3-oxo-docosa-10,13,16,19-all-cis-tetraenoyl-CoA + CO2 + CoA  (cytosol)
   Genes: ELOVL3

2338. MAR02515_EXP_5, EC 2.3.1.199
   (8Z,11Z,14Z,17Z)-eicosatetraenoyl-CoA + H+ + malonyl-CoA → 3-oxo-docosa-10,13,16,19-all-cis-tetraenoyl-CoA + CO2 + CoA  (cytosol)
   Genes: ELOVL7

2339. MAR02515_EXP_6, EC 2.3.1.199
   (8Z,11Z,14Z,17Z)-eicosatetraenoyl-CoA + H+ + malonyl-CoA → 3-oxo-docosa-10,13,16,19-all-cis-tetraenoyl-CoA + CO2 + CoA  (cytosol)
   Genes: ELOVL6

2340. MAR02515_EXP_7, EC 2.3.1.199
   (8Z,11Z,14Z,17Z)-eicosatetraenoyl-CoA + H+ + malonyl-CoA → 3-oxo-docosa-10,13,16,19-all-cis-tetraenoyl-CoA + CO2 + CoA  (cytosol)
   Genes: ELOVL2

2341. MAR02733_EXP_1, EC 2.3.1.21
   (11Z,14Z,17Z)-eicosatrienoyl-CoA + L-carnitine → (11Z,14Z,17Z)-eicosatrienoylcarnitine + CoA  (cytosol)
   Genes: CPT1A

2342. (reversible), EC 2.3.1.21
   (11Z,14Z,17Z)-eicosatrienoylcarnitine + CoA → (11Z,14Z,17Z)-eicosatrienoyl-CoA + L-carnitine  (cytosol)
   Genes: CPT1A

2343. (11Z,14Z,17Z)-eicosatrienoyl-CoA hydrolase, EC 3.1.2.2
   (11Z,14Z,17Z)-eicosatrienoyl-CoA + H2O → (11Z,14Z,17Z)-eicosatrienoic acid + CoA + H+  (cytosol)
   Genes: ACOT1

2344. MAR00381_EXP_1, EC 6.2.1.3
   (11Z,14Z,17Z)-eicosatrienoic acid + ATP + CoA → (11Z,14Z,17Z)-eicosatrienoyl-CoA + AMP + PPi  (cytosol)
   Genes: ACSL4

2345. (11Z,14Z,17Z)-eicosatrienoyl-CoA hydrolase, EC 3.1.2.2
   (11Z,14Z,17Z)-eicosatrienoyl-CoA + H2O → (11Z,14Z,17Z)-eicosatrienoic acid + CoA + H+  (cytosol)
   Genes: ACOT7

2346. MAR00381_EXP_2, EC 6.2.1.3
   (11Z,14Z,17Z)-eicosatrienoic acid + ATP + CoA → (11Z,14Z,17Z)-eicosatrienoyl-CoA + AMP + PPi  (cytosol)
   Genes: ACSBG1

2347. (11Z,14Z,17Z)-eicosatrienoyl-CoA hydrolase, EC 3.1.2.2
   (11Z,14Z,17Z)-eicosatrienoyl-CoA + H2O → (11Z,14Z,17Z)-eicosatrienoic acid + CoA + H+  (cytosol)
   Genes: BAAT

2348. MAR00381_EXP_3, EC 6.2.1.3
   (11Z,14Z,17Z)-eicosatrienoic acid + ATP + CoA → (11Z,14Z,17Z)-eicosatrienoyl-CoA + AMP + PPi  (cytosol)
   Genes: ACSL3

2349. MAR00530_EXP_1, EC 2.3.1.15
   (11Z,14Z,17Z)-eicosatrienoyl-CoA + sn-glycerol-3-phosphate → 1-acylglycerol-3P-11,14,17-eico + CoA  (cytosol)
   Genes: GPAM

2350. MAR00530_EXP_2, EC 2.3.1.15
   (11Z,14Z,17Z)-eicosatrienoyl-CoA + sn-glycerol-3-phosphate → 1-acylglycerol-3P-11,14,17-eico + CoA  (cytosol)
   Genes: GPAT3

2351. MAR00530_EXP_3, EC 2.3.1.15
   (11Z,14Z,17Z)-eicosatrienoyl-CoA + sn-glycerol-3-phosphate → 1-acylglycerol-3P-11,14,17-eico + CoA  (cytosol)
   Genes: GPAT4

2352. MAR00530_EXP_4, EC 2.3.1.15
   (11Z,14Z,17Z)-eicosatrienoyl-CoA + sn-glycerol-3-phosphate → 1-acylglycerol-3P-11,14,17-eico + CoA  (cytosol)
   Genes: GPAT2

2353. MAR02540_EXP_1, EC 2.3.1.199
   (11Z,14Z,17Z)-eicosatrienoyl-CoA + H+ + malonyl-CoA → 3-oxo-docosa-13,16,19-all-cis-trienoyl-CoA + CO2 + CoA  (cytosol)
   Genes: ELOVL5

2354. MAR02541, EC 1.1.1.330
   3-oxo-docosa-13,16,19-all-cis-trienoyl-CoA + H+ + NADPH → 3(S)-hydroxy-docosa-13,16,19-all-cis-trienoyl-CoA + NADP+  (cytosol)
   Genes: HSD17B12

2355. MAR02542_EXP_1, EC 4.2.1.134
   3(S)-hydroxy-docosa-13,16,19-all-cis-trienoyl-CoA → H2O + trans,cis,cis,cis-2,13,16,19-docosatetraenoyl-CoA  (cytosol)
   Genes: HACD3

2356. MAR02543_EXP_1, EC 1.3.1.93
   H+ + NADPH + trans,cis,cis,cis-2,13,16,19-docosatetraenoyl-CoA → 13,16,19-docosatrienoyl-CoA + NADP+  (cytosol)
   Genes: TECR

2357. 13,16,19-docosatrienoyl-CoA hydrolase, EC 3.1.2.2
   13,16,19-docosatrienoyl-CoA + H2O → 13,16,19-docosatrienoic acid + CoA + H+  (cytosol)
   Genes: BAAT

2358. MAR00385_EXP_1, EC 6.2.1.3
   13,16,19-docosatrienoic acid + ATP + CoA → 13,16,19-docosatrienoyl-CoA + AMP + PPi  (cytosol)
   Genes: ACSL4

2359. 13,16,19-docosatrienoyl-CoA hydrolase, EC 3.1.2.2
   13,16,19-docosatrienoyl-CoA + H2O → 13,16,19-docosatrienoic acid + CoA + H+  (cytosol)
   Genes: ACOT6

2360. MAR00385_EXP_2, EC 6.2.1.3
   13,16,19-docosatrienoic acid + ATP + CoA → 13,16,19-docosatrienoyl-CoA + AMP + PPi  (cytosol)
   Genes: ACSBG1

2361. MAR00531_EXP_1, EC 2.3.1.15
   13,16,19-docosatrienoyl-CoA + sn-glycerol-3-phosphate → 1-acylglycerol-3P-13,16,19-doco + CoA  (cytosol)
   Genes: GPAM

2362. MAR00531_EXP_2, EC 2.3.1.15
   13,16,19-docosatrienoyl-CoA + sn-glycerol-3-phosphate → 1-acylglycerol-3P-13,16,19-doco + CoA  (cytosol)
   Genes: GPAT3

2363. MAR00531_EXP_3, EC 2.3.1.15
   13,16,19-docosatrienoyl-CoA + sn-glycerol-3-phosphate → 1-acylglycerol-3P-13,16,19-doco + CoA  (cytosol)
   Genes: GPAT4

2364. MAR00531_EXP_4, EC 2.3.1.15
   13,16,19-docosatrienoyl-CoA + sn-glycerol-3-phosphate → 1-acylglycerol-3P-13,16,19-doco + CoA  (cytosol)
   Genes: GPAT2

2365. MAR02736_EXP_1, EC 2.3.1.21
   13,16,19-docosatrienoyl-CoA + L-carnitine → 13,16,19-docosatrienoylcarnitine + CoA  (cytosol)
   Genes: CPT1A

2366. (reversible), EC 2.3.1.21
   13,16,19-docosatrienoylcarnitine + CoA → 13,16,19-docosatrienoyl-CoA + L-carnitine  (cytosol)
   Genes: CPT1A

2367. MAR02736_EXP_2, EC 2.3.1.21
   13,16,19-docosatrienoyl-CoA + L-carnitine → 13,16,19-docosatrienoylcarnitine + CoA  (cytosol)
   Genes: CPT1C

2368. (reversible), EC 2.3.1.21
   13,16,19-docosatrienoylcarnitine + CoA → 13,16,19-docosatrienoyl-CoA + L-carnitine  (cytosol)
   Genes: CPT1C

2369. MAR02736_EXP_3, EC 2.3.1.21
   13,16,19-docosatrienoyl-CoA + L-carnitine → 13,16,19-docosatrienoylcarnitine + CoA  (cytosol)
   Genes: CPT1B

2370. (reversible), EC 2.3.1.21
   13,16,19-docosatrienoylcarnitine + CoA → 13,16,19-docosatrienoyl-CoA + L-carnitine  (cytosol)
   Genes: CPT1B

2371. MAR02733_EXP_2, EC 2.3.1.21
   (11Z,14Z,17Z)-eicosatrienoyl-CoA + L-carnitine → (11Z,14Z,17Z)-eicosatrienoylcarnitine + CoA  (cytosol)
   Genes: CPT1C

2372. (reversible), EC 2.3.1.21
   (11Z,14Z,17Z)-eicosatrienoylcarnitine + CoA → (11Z,14Z,17Z)-eicosatrienoyl-CoA + L-carnitine  (cytosol)
   Genes: CPT1C

2373. MAR02540_EXP_2, EC 2.3.1.199
   (11Z,14Z,17Z)-eicosatrienoyl-CoA + H+ + malonyl-CoA → 3-oxo-docosa-13,16,19-all-cis-trienoyl-CoA + CO2 + CoA  (cytosol)
   Genes: ELOVL1

2374. MAR02540_EXP_3, EC 2.3.1.199
   (11Z,14Z,17Z)-eicosatrienoyl-CoA + H+ + malonyl-CoA → 3-oxo-docosa-13,16,19-all-cis-trienoyl-CoA + CO2 + CoA  (cytosol)
   Genes: ELOVL4

2375. MAR02540_EXP_4, EC 2.3.1.199
   (11Z,14Z,17Z)-eicosatrienoyl-CoA + H+ + malonyl-CoA → 3-oxo-docosa-13,16,19-all-cis-trienoyl-CoA + CO2 + CoA  (cytosol)
   Genes: ELOVL3

2376. MAR02540_EXP_5, EC 2.3.1.199
   (11Z,14Z,17Z)-eicosatrienoyl-CoA + H+ + malonyl-CoA → 3-oxo-docosa-13,16,19-all-cis-trienoyl-CoA + CO2 + CoA  (cytosol)
   Genes: ELOVL7

2377. MAR02540_EXP_6, EC 2.3.1.199
   (11Z,14Z,17Z)-eicosatrienoyl-CoA + H+ + malonyl-CoA → 3-oxo-docosa-13,16,19-all-cis-trienoyl-CoA + CO2 + CoA  (cytosol)
   Genes: ELOVL6

2378. MAR02540_EXP_7, EC 2.3.1.199
   (11Z,14Z,17Z)-eicosatrienoyl-CoA + H+ + malonyl-CoA → 3-oxo-docosa-13,16,19-all-cis-trienoyl-CoA + CO2 + CoA  (cytosol)
   Genes: ELOVL2

2379. MAR02733_EXP_3, EC 2.3.1.21
   (11Z,14Z,17Z)-eicosatrienoyl-CoA + L-carnitine → (11Z,14Z,17Z)-eicosatrienoylcarnitine + CoA  (cytosol)
   Genes: CPT1B

2380. (reversible), EC 2.3.1.21
   (11Z,14Z,17Z)-eicosatrienoylcarnitine + CoA → (11Z,14Z,17Z)-eicosatrienoyl-CoA + L-carnitine  (cytosol)
   Genes: CPT1B

2381. MAR02739_EXP_1, EC 2.3.1.21
   10,13,16,19-docosatetraenoyl-CoA + L-carnitine → 10,13,16,19-docosatetraenoylcarnitine + CoA  (cytosol)
   Genes: CPT1A

2382. (reversible), EC 2.3.1.21
   10,13,16,19-docosatetraenoylcarnitine + CoA → 10,13,16,19-docosatetraenoyl-CoA + L-carnitine  (cytosol)
   Genes: CPT1A

2383. MAR02522_EXP_2, EC 2.3.1.199
   10,13,16,19-docosatetraenoyl-CoA + H+ + malonyl-CoA → 3-oxo-tetracosa-12,15,18,21-all-cis-tetraenoyl-CoA + CO2 + CoA  (cytosol)
   Genes: ELOVL1

2384. MAR02522_EXP_3, EC 2.3.1.199
   10,13,16,19-docosatetraenoyl-CoA + H+ + malonyl-CoA → 3-oxo-tetracosa-12,15,18,21-all-cis-tetraenoyl-CoA + CO2 + CoA  (cytosol)
   Genes: ELOVL4

2385. MAR02522_EXP_4, EC 2.3.1.199
   10,13,16,19-docosatetraenoyl-CoA + H+ + malonyl-CoA → 3-oxo-tetracosa-12,15,18,21-all-cis-tetraenoyl-CoA + CO2 + CoA  (cytosol)
   Genes: ELOVL3

2386. MAR02522_EXP_5, EC 2.3.1.199
   10,13,16,19-docosatetraenoyl-CoA + H+ + malonyl-CoA → 3-oxo-tetracosa-12,15,18,21-all-cis-tetraenoyl-CoA + CO2 + CoA  (cytosol)
   Genes: ELOVL7

2387. MAR02522_EXP_6, EC 2.3.1.199
   10,13,16,19-docosatetraenoyl-CoA + H+ + malonyl-CoA → 3-oxo-tetracosa-12,15,18,21-all-cis-tetraenoyl-CoA + CO2 + CoA  (cytosol)
   Genes: ELOVL6

2388. MAR02522_EXP_7, EC 2.3.1.199
   10,13,16,19-docosatetraenoyl-CoA + H+ + malonyl-CoA → 3-oxo-tetracosa-12,15,18,21-all-cis-tetraenoyl-CoA + CO2 + CoA  (cytosol)
   Genes: ELOVL2

2389. MAR02739_EXP_2, EC 2.3.1.21
   10,13,16,19-docosatetraenoyl-CoA + L-carnitine → 10,13,16,19-docosatetraenoylcarnitine + CoA  (cytosol)
   Genes: CPT1C

2390. (reversible), EC 2.3.1.21
   10,13,16,19-docosatetraenoylcarnitine + CoA → 10,13,16,19-docosatetraenoyl-CoA + L-carnitine  (cytosol)
   Genes: CPT1C

2391. MAR02739_EXP_3, EC 2.3.1.21
   10,13,16,19-docosatetraenoyl-CoA + L-carnitine → 10,13,16,19-docosatetraenoylcarnitine + CoA  (cytosol)
   Genes: CPT1B

2392. (reversible), EC 2.3.1.21
   10,13,16,19-docosatetraenoylcarnitine + CoA → 10,13,16,19-docosatetraenoyl-CoA + L-carnitine  (cytosol)
   Genes: CPT1B

2393. palmitoyl-CoA:L-carnitine O-palmitoyltransferase (reversible), EC 2.3.1.21
   L-carnitine + linoleoyl-CoA → CoA + linoleic-carnitine  (cytosol)
   Genes: CPT1A

2394. palmitoyl-CoA:L-carnitine O-palmitoyltransferase, EC 2.3.1.21
   CoA + linoleic-carnitine → L-carnitine + linoleoyl-CoA  (cytosol)
   Genes: CPT1A

2395. palmitoyl-CoA:L-carnitine O-palmitoyltransferase (reversible), EC 2.3.1.21
   L-carnitine + linoleoyl-CoA → CoA + linoleic-carnitine  (cytosol)
   Genes: CPT1C

2396. palmitoyl-CoA:L-carnitine O-palmitoyltransferase, EC 2.3.1.21
   CoA + linoleic-carnitine → L-carnitine + linoleoyl-CoA  (cytosol)
   Genes: CPT1C

2397. palmitoyl-CoA:L-carnitine O-palmitoyltransferase (reversible), EC 2.3.1.21
   L-carnitine + linoleoyl-CoA → CoA + linoleic-carnitine  (cytosol)
   Genes: CPT1B

2398. palmitoyl-CoA:L-carnitine O-palmitoyltransferase, EC 2.3.1.21
   CoA + linoleic-carnitine → L-carnitine + linoleoyl-CoA  (cytosol)
   Genes: CPT1B

2399. (reversible), EC 2.3.1.21
   gamma-linolenoyl-CoA + L-carnitine → CoA + gamma-linolenoylcarnitine  (cytosol)
   Genes: CPT1A

2400. MAR02746_EXP_1, EC 2.3.1.21
   CoA + gamma-linolenoylcarnitine → gamma-linolenoyl-CoA + L-carnitine  (cytosol)
   Genes: CPT1A

2401. Gamma-linolenoyl-CoA hydrolase, EC 3.1.2.2
   gamma-linolenoyl-CoA + H2O → CoA + gamma-linolenate + H+  (cytosol)
   Genes: ACOT1

2402. MAR00401_EXP_1, EC 6.2.1.3
   ATP + CoA + gamma-linolenate → AMP + gamma-linolenoyl-CoA + PPi  (cytosol)
   Genes: ACSL4

2403. Gamma-linolenoyl-CoA hydrolase, EC 3.1.2.2
   gamma-linolenoyl-CoA + H2O → CoA + gamma-linolenate + H+  (cytosol)
   Genes: ACOT7

2404. MAR00401_EXP_2, EC 6.2.1.3
   ATP + CoA + gamma-linolenate → AMP + gamma-linolenoyl-CoA + PPi  (cytosol)
   Genes: ACSBG1

2405. Gamma-linolenoyl-CoA hydrolase, EC 3.1.2.2
   gamma-linolenoyl-CoA + H2O → CoA + gamma-linolenate + H+  (cytosol)
   Genes: BAAT

2406. MAR00401_EXP_3, EC 6.2.1.3
   ATP + CoA + gamma-linolenate → AMP + gamma-linolenoyl-CoA + PPi  (cytosol)
   Genes: ACSL3

2407. Gamma-linolenoyl-CoA hydrolase, EC 3.1.2.2
   gamma-linolenoyl-CoA + H2O → CoA + gamma-linolenate + H+  (cytosol)
   Genes: ACOT13

2408. MAR00401_EXP_4, EC 6.2.1.3
   ATP + CoA + gamma-linolenate → AMP + gamma-linolenoyl-CoA + PPi  (cytosol)
   Genes: ACSBG2

2409. Gamma-linolenoyl-CoA hydrolase, EC 3.1.2.2
   gamma-linolenoyl-CoA + H2O → CoA + gamma-linolenate + H+  (cytosol)
   Genes: THEM4

2410. MAR00401_EXP_5, EC 6.2.1.3
   ATP + CoA + gamma-linolenate → AMP + gamma-linolenoyl-CoA + PPi  (cytosol)
   Genes: SLC27A2

2411. MAR00535_EXP_1, EC 2.3.1.15
   gamma-linolenoyl-CoA + sn-glycerol-3-phosphate → 1-acylglycerol-3P-gamma-lin + CoA  (cytosol)
   Genes: GPAM

2412. MAR00535_EXP_2, EC 2.3.1.15
   gamma-linolenoyl-CoA + sn-glycerol-3-phosphate → 1-acylglycerol-3P-gamma-lin + CoA  (cytosol)
   Genes: GPAT3

2413. MAR00535_EXP_3, EC 2.3.1.15
   gamma-linolenoyl-CoA + sn-glycerol-3-phosphate → 1-acylglycerol-3P-gamma-lin + CoA  (cytosol)
   Genes: GPAT4

2414. MAR00535_EXP_4, EC 2.3.1.15
   gamma-linolenoyl-CoA + sn-glycerol-3-phosphate → 1-acylglycerol-3P-gamma-lin + CoA  (cytosol)
   Genes: GPAT2

2415. Fatty-Acyl Coenzyme A Elongation (N-C18:3CoA), EC 2.3.1.86
   gamma-linolenoyl-CoA + 5 H+ + malonyl-CoA + 4 NADPH + O2 → CO2 + CoA + dihomo-gamma-linolenoyl-CoA + 3 H2O + 4 NADP+  (cytosol)
   Genes: ELOVL5

2416. Fatty Acyl Coenzyme A Desaturase (N-C20:3CoA -> N-C20:4CoA), EC 1.14.19.1
   dihomo-gamma-linolenoyl-CoA + H+ + NADH + O2 → arachidonyl-CoA + 2 H2O + NAD+  (cytosol)
   Genes: FADS1

2417. Fatty-Acyl Coenzyme A Elongation (N-C20:4CoA), EC 2.3.1.86
   arachidonyl-CoA + 5 H+ + malonyl-CoA + 4 NADPH + O2 → (7Z,10Z,13Z,16Z)-docosatetraenoyl-CoA + CO2 + CoA + 3 H2O + 4 NADP+  (cytosol)
   Genes: ELOVL4

2418. MAR02395_EXP_2, EC 2.3.1.199
   (7Z,10Z,13Z,16Z)-docosatetraenoyl-CoA + H+ + malonyl-CoA → 3-oxo-tetracosa-9,12,15,18-all-cis-tetraenoyl-CoA + CO2 + CoA  (cytosol)
   Genes: ELOVL1

2419. MAR02395_EXP_3, EC 2.3.1.199
   (7Z,10Z,13Z,16Z)-docosatetraenoyl-CoA + H+ + malonyl-CoA → 3-oxo-tetracosa-9,12,15,18-all-cis-tetraenoyl-CoA + CO2 + CoA  (cytosol)
   Genes: ELOVL4

2420. MAR02395_EXP_4, EC 2.3.1.199
   (7Z,10Z,13Z,16Z)-docosatetraenoyl-CoA + H+ + malonyl-CoA → 3-oxo-tetracosa-9,12,15,18-all-cis-tetraenoyl-CoA + CO2 + CoA  (cytosol)
   Genes: ELOVL3

2421. MAR02395_EXP_5, EC 2.3.1.199
   (7Z,10Z,13Z,16Z)-docosatetraenoyl-CoA + H+ + malonyl-CoA → 3-oxo-tetracosa-9,12,15,18-all-cis-tetraenoyl-CoA + CO2 + CoA  (cytosol)
   Genes: ELOVL7

2422. MAR02395_EXP_6, EC 2.3.1.199
   (7Z,10Z,13Z,16Z)-docosatetraenoyl-CoA + H+ + malonyl-CoA → 3-oxo-tetracosa-9,12,15,18-all-cis-tetraenoyl-CoA + CO2 + CoA  (cytosol)
   Genes: ELOVL6

2423. MAR02395_EXP_7, EC 2.3.1.199
   (7Z,10Z,13Z,16Z)-docosatetraenoyl-CoA + H+ + malonyl-CoA → 3-oxo-tetracosa-9,12,15,18-all-cis-tetraenoyl-CoA + CO2 + CoA  (cytosol)
   Genes: ELOVL2

2424. MAR02759_EXP_1, EC 2.3.1.21
   (7Z,10Z,13Z,16Z)-docosatetraenoyl-CoA + L-carnitine → CoA + ocosatetraenoylcarnitine  (cytosol)
   Genes: CPT1A

2425. (reversible), EC 2.3.1.21
   CoA + ocosatetraenoylcarnitine → (7Z,10Z,13Z,16Z)-docosatetraenoyl-CoA + L-carnitine  (cytosol)
   Genes: CPT1A

2426. MAR02759_EXP_2, EC 2.3.1.21
   (7Z,10Z,13Z,16Z)-docosatetraenoyl-CoA + L-carnitine → CoA + ocosatetraenoylcarnitine  (cytosol)
   Genes: CPT1C

2427. (reversible), EC 2.3.1.21
   CoA + ocosatetraenoylcarnitine → (7Z,10Z,13Z,16Z)-docosatetraenoyl-CoA + L-carnitine  (cytosol)
   Genes: CPT1C

2428. MAR02759_EXP_3, EC 2.3.1.21
   (7Z,10Z,13Z,16Z)-docosatetraenoyl-CoA + L-carnitine → CoA + ocosatetraenoylcarnitine  (cytosol)
   Genes: CPT1B

2429. (reversible), EC 2.3.1.21
   CoA + ocosatetraenoylcarnitine → (7Z,10Z,13Z,16Z)-docosatetraenoyl-CoA + L-carnitine  (cytosol)
   Genes: CPT1B

2430. (reversible)
   (7Z,10Z,13Z,16Z)-docosatetraenoyl-CoA + NADP+ → (4Z,7Z,10Z,13Z,16Z,19Z)-docosahexaenoyl-CoA + 3 H+ + NADPH  (cytosol)

2431. MAR03439_EXP_1
   (7Z,10Z,13Z,16Z)-docosatetraenoyl-CoA + malonyl-CoA → 3-oxo-all-cis-6,9,12,15,18-tetracosapentaenoyl-CoA + CO2 + CoA + H+  (cytosol)
   Genes: ELOVL5

2432. MAR03439_EXP_2
   (7Z,10Z,13Z,16Z)-docosatetraenoyl-CoA + malonyl-CoA → 3-oxo-all-cis-6,9,12,15,18-tetracosapentaenoyl-CoA + CO2 + CoA + H+  (cytosol)
   Genes: ELOVL4

2433. MAR03439_EXP_3
   (7Z,10Z,13Z,16Z)-docosatetraenoyl-CoA + malonyl-CoA → 3-oxo-all-cis-6,9,12,15,18-tetracosapentaenoyl-CoA + CO2 + CoA + H+  (cytosol)
   Genes: ELOVL6

2434. MAR03439_EXP_4
   (7Z,10Z,13Z,16Z)-docosatetraenoyl-CoA + malonyl-CoA → 3-oxo-all-cis-6,9,12,15,18-tetracosapentaenoyl-CoA + CO2 + CoA + H+  (cytosol)
   Genes: ELOVL2

2435. (reversible), EC 2.3.1.21
   gamma-linolenoyl-CoA + L-carnitine → CoA + gamma-linolenoylcarnitine  (cytosol)
   Genes: CPT1C

2436. MAR02746_EXP_2, EC 2.3.1.21
   CoA + gamma-linolenoylcarnitine → gamma-linolenoyl-CoA + L-carnitine  (cytosol)
   Genes: CPT1C

2437. Fatty-Acyl Coenzyme A Elongation (N-C18:3CoA), EC 2.3.1.86
   gamma-linolenoyl-CoA + 5 H+ + malonyl-CoA + 4 NADPH + O2 → CO2 + CoA + dihomo-gamma-linolenoyl-CoA + 3 H2O + 4 NADP+  (cytosol)
   Genes: ELOVL4

2438. Dihomo-gamma-linolenoyl-CoA hydrolase, EC 3.1.2.2
   dihomo-gamma-linolenoyl-CoA + H2O → CoA + dihomo-gamma-linolenate + H+  (cytosol)
   Genes: ACOT1

2439. MAR00405_EXP_1, EC 6.2.1.3
   ATP + CoA + dihomo-gamma-linolenate → AMP + dihomo-gamma-linolenoyl-CoA + PPi  (cytosol)
   Genes: ACSL4

2440. Dihomo-gamma-linolenoyl-CoA hydrolase, EC 3.1.2.2
   dihomo-gamma-linolenoyl-CoA + H2O → CoA + dihomo-gamma-linolenate + H+  (cytosol)
   Genes: ACOT7

2441. MAR00405_EXP_2, EC 6.2.1.3
   ATP + CoA + dihomo-gamma-linolenate → AMP + dihomo-gamma-linolenoyl-CoA + PPi  (cytosol)
   Genes: ACSBG1

2442. Dihomo-gamma-linolenoyl-CoA hydrolase, EC 3.1.2.2
   dihomo-gamma-linolenoyl-CoA + H2O → CoA + dihomo-gamma-linolenate + H+  (cytosol)
   Genes: BAAT

2443. MAR00405_EXP_3, EC 6.2.1.3
   ATP + CoA + dihomo-gamma-linolenate → AMP + dihomo-gamma-linolenoyl-CoA + PPi  (cytosol)
   Genes: ACSL3

2444. Dihomo-gamma-linolenoyl-CoA hydrolase, EC 3.1.2.2
   dihomo-gamma-linolenoyl-CoA + H2O → CoA + dihomo-gamma-linolenate + H+  (cytosol)
   Genes: ACOT13

2445. MAR00405_EXP_4, EC 6.2.1.3
   ATP + CoA + dihomo-gamma-linolenate → AMP + dihomo-gamma-linolenoyl-CoA + PPi  (cytosol)
   Genes: ACSBG2

2446. Dihomo-gamma-linolenoyl-CoA hydrolase, EC 3.1.2.2
   dihomo-gamma-linolenoyl-CoA + H2O → CoA + dihomo-gamma-linolenate + H+  (cytosol)
   Genes: THEM4

2447. MAR00405_EXP_5, EC 6.2.1.3
   ATP + CoA + dihomo-gamma-linolenate → AMP + dihomo-gamma-linolenoyl-CoA + PPi  (cytosol)
   Genes: SLC27A2

2448. MAR00536_EXP_1, EC 2.3.1.15
   dihomo-gamma-linolenoyl-CoA + sn-glycerol-3-phosphate → 1-acylglycerol-3P-dihomo-gamma + CoA  (cytosol)
   Genes: GPAM

2449. MAR00536_EXP_2, EC 2.3.1.15
   dihomo-gamma-linolenoyl-CoA + sn-glycerol-3-phosphate → 1-acylglycerol-3P-dihomo-gamma + CoA  (cytosol)
   Genes: GPAT3

2450. MAR00536_EXP_3, EC 2.3.1.15
   dihomo-gamma-linolenoyl-CoA + sn-glycerol-3-phosphate → 1-acylglycerol-3P-dihomo-gamma + CoA  (cytosol)
   Genes: GPAT4

2451. MAR00536_EXP_4, EC 2.3.1.15
   dihomo-gamma-linolenoyl-CoA + sn-glycerol-3-phosphate → 1-acylglycerol-3P-dihomo-gamma + CoA  (cytosol)
   Genes: GPAT2

2452. MAR02380_EXP_1, EC 1.14.19.-
   dihomo-gamma-linolenoyl-CoA + H+ + NADPH + O2 → arachidonyl-CoA + 2 H2O + NADP+  (cytosol)
   Genes: FADS2